One subsystem of Path2Models BMID000000141176, a genome-scale metabolic model of Erythrobacter litoralis (strain HTCC2594): 1 reaction and 1 gene.
The model assigns no subsystems; reactions are grouped by the KEGG pathway of their KEGG reaction, so a group may be only a fragment of its pathway. Arrows are two-way because the pipeline did not curate directions.

- H(+) + L-serine + palmitoyl-CoA <-> CoA + CO(2) + 3-dehydro-D-sphinganine in the intracellular. Palmitoyl-CoA:L-serine C-palmitoyltransferase (decarboxylating) (EC 2.3.1.50), encoded by MetaCyc_GHLE_2863_MONOMER. KEGG R01281.

Subsystem: Sphingolipid metabolism